One subsystem of Path2Models BMID000000140463, a genome-scale metabolic model of Ralstonia metallidurans (strain CH34 / ATCC 43123 / DSM 2839): 38 reactions and 62 genes.
The model assigns no subsystems; reactions are grouped by the KEGG pathway of their KEGG reaction, so a group may be only a fragment of its pathway. Arrows are two-way because the pipeline did not curate directions.

- ATP + L-aspartate(1-) <=> 4-phosphonato-L-aspartic acid(2-) + ADP in the intracellular. ATP:L-aspartate 4-phosphotransferase (EC 2.7.2.4), encoded by Rmet_1089 or MetaCyc_GJ5G_1135_MONOMER.
- H(+) + 4-phosphonato-L-aspartic acid(2-) + NADPH <=> L-aspartate 4-semialdehyde + NADP(+) + phosphate in the intracellular. L-Aspartate-4-semialdehyde:NADP+ oxidoreductase (phosphorylating) (EC 1.2.1.11), encoded by Rmet_2471 or MetaCyc_GJ5G_2629_MONOMER.
- H(+) + NADH(2-) + L-aspartate 4-semialdehyde <=> L-homoserine zwitterion + NAD(+) in the intracellular. L-Homoserine:NAD+ oxidoreductase (EC 1.1.1.3), encoded by Rmet_1966.
- H(+) + L-aspartate 4-semialdehyde + NADPH <=> L-homoserine zwitterion + NADP(+) in the intracellular. L-homoserine:NADP+ oxidoreductase (EC 1.1.1.3), encoded by Rmet_1966 or MetaCyc_GJ5G_2074_MONOMER.
- CoA + O-acetyl-L-homoserine zwitterion <=> acetyl-CoA(4-) + L-homoserine zwitterion in the intracellular. Acetyl-CoA:L-homoserine O-acetyltransferase (EC 2.3.1.31), encoded by Rmet_0143 or Rmet_4720 or MetaCyc_GJ5G_145_MONOMER.
- CoA + O-acetyl-L-serine zwitterion <=> acetyl-CoA(4-) + L-serine in the intracellular. acetyl-CoA:L-serine O-acetyltransferase (EC 2.3.1.30), encoded by Rmet_1080 or MetaCyc_GJ5G_1125_MONOMER.
- 2-aminoacrylic acid + H2O <=> L-serine in the intracellular. L-Serine hydro-lyase (EC 4.3.1.17), encoded by Rmet_3483.
- H(+) + NADH(2-) + 3-mercaptopyruvate <=> NAD(+) + 3-Mercaptolactate in the intracellular. 3-Mercaptolactate:NAD+ oxidoreductase (EC 1.1.1.27), encoded by Rmet_0559.
- adenine + 5-S-methyl-5-thio-alpha-D-ribofuranose <=> 5'-S-methyl-5'-thioadenosine + H2O in the intracellular. Methylthioadenosine methylthioribohydrolase (EC 3.2.2.16, 3.2.2.9), encoded by Rmet_3198.
- H(+) + spermidine(3+) + 5'-S-methyl-5'-thioadenosine <=> putrescine + S-adenosylmethioninaminium in the intracellular. S-adenosylmethioninamine:putrescine 3-aminopropyltransferase (EC 2.5.1.16), encoded by Rmet_2981 or Rmet_3461 or Rmet_4663 or MetaCyc_GJ5G_4981_MONOMER or MetaCyc_GJ5G_5125_MONOMER or MetaCyc_GJ5G_2654_MONOMER or MetaCyc_GJ5G_3183_MONOMER or MetaCyc_GJ5G_3707_MONOMER.
- H(+) + S-adenosyl-L-methionine <=> CO(2) + S-adenosylmethioninaminium in the intracellular. S-adenosyl-L-methionine carboxy-lyase [(5-deoxy-5-adenosyl)(3-aminopropyl)methylsulfonium-forming] (EC 4.1.1.50), encoded by Rmet_3457 or MetaCyc_GJ5G_3703_MONOMER.
- H(+) + 5'-S-methyl-5'-thioadenosine + spermine(4+) <=> spermidine(3+) + S-adenosylmethioninaminium in the intracellular. S-adenosylmethioninamine:spermidine 3-aminopropyltransferase (EC 2.5.1.16, 2.5.1.22), encoded by Rmet_2981 or Rmet_3461 or Rmet_4663.
- H2O + L-cystathionine dizwitterion <=> homocysteine zwitterion + NH4(+) + pyruvate in the intracellular. L-cystathionine L-homocysteine-lyase (deaminating; pyruvate-forming) (EC 4.4.1.8), encoded by Rmet_1364 or MetaCyc_GJ5G_1425_MONOMER.
- O-succinyl-L-homoserinate(1-) + hydrogen sulfide <=> homocysteine zwitterion + succinate(2-) in the intracellular. O4-succinyl-L-homoserine:hydrogen sulfide S-(3-amino-3-carboxypropyl)transferase (EC 2.5.1.-, 2.5.1.48, 4.2.99.9), encoded by Rmet_2459.
- L-methionine zwitterion + (6S)-5,6,7,8-tetrahydrofolate <=> homocysteine zwitterion + 5-methyltetrahydrofolate(2-) in the intracellular. 5-Methyltetrahydrofolate:L-homocysteine S-methyltransferase (EC 2.1.1.13, 2.1.1.14), encoded by Rmet_0087 or Rmet_0088 or Rmet_4564 or Rmet_5073 or MetaCyc_GJ5G_90_MONOMER.
- homocysteine zwitterion + 5-methyltetrahydropteroyltri-L-glutamate(4-) <=> tetrahydropteroyltri-L-glutamate(4-) + L-methionine zwitterion in the intracellular. 5-Methyltetrahydropteroyltri-L-glutamate:L-homocysteine S-methyltransferase (EC 2.1.1.14), encoded by Rmet_4564 or Rmet_5073 or Rmet_0087 or Rmet_0088 or MetaCyc_GJ5G_5022_MONOMER or MetaCyc_GJ5G_5563_MONOMER.
- 4-methylthio-2-oxobutanoate + L-glutamate <=> 2-oxoglutarate + L-methionine zwitterion in the intracellular. R07396 (EC 2.6.1.2, 2.6.1.42, 2.6.1.5, 2.6.1.57, 2.6.1.6, 2.6.1.73), encoded by Rmet_1018 or Rmet_4927.
- 2-oxoglutarate + L-cysteate(1-) <=> 3-sulfonatopyruvate(2-) + L-glutamate in the intracellular. L-cysteate:2-oxoglutarate aminotransferase (EC 2.6.1.1), encoded by MetaCyc_GJ5G_357_MONOMER or MetaCyc_GJ5G_4548_MONOMER or MetaCyc_GJ5G_2075_MONOMER or MetaCyc_GJ5G_2877_MONOMER.
- H2O + ATP + L-methionine zwitterion <=> diphosphate(3-) + S-adenosyl-L-methionine + phosphate in the intracellular. ATP:L-methionine S-adenosyltransferase (EC 2.5.1.6), encoded by Rmet_0156 or MetaCyc_GJ5G_158_MONOMER.
- H(+) + S-adenosyl-L-homocysteine + L-methionine zwitterion <=> homocysteine zwitterion + S-adenosyl-L-methionine in the intracellular. S-Adenosyl-L-methionine:L-homocysteine S-methyltransferase (EC 2.1.1.-, 2.1.1.10), encoded by Rmet_0087 or Rmet_0088 or Rmet_4564 or Rmet_5073.
- S-adenosyl-L-homocysteine + H2O <=> homocysteine zwitterion + adenosine in the intracellular. S-Adenosyl-L-homocysteine hydrolase (EC 3.3.1.1), encoded by Rmet_0170 or MetaCyc_GJ5G_173_MONOMER.
- O-acetyl-L-homoserine zwitterion + hydrogen sulfide <=> homocysteine zwitterion + acetate in the intracellular. O-acetyl-L-homoserine:hydrogen sulfide S-(3-amino-3-carboxypropyl)transferase (EC 2.5.1.49, 4.2.99.10, 4.2.99.8), encoded by Rmet_1134 or Rmet_4606 or MetaCyc_GJ5G_5066_MONOMER or MetaCyc_GJ5G_1181_MONOMER.
- acetate + L-cysteine zwitterion <=> O-acetyl-L-serine zwitterion + hydrogen sulfide in the intracellular. O3-acetyl-L-serine:hydrogen-sulfide 2-amino-2-carboxyethyltransferase (EC 2.5.1.47, 2.5.1.49, 2.5.1.65, 4.2.99.8), encoded by Rmet_0731 or Rmet_1117 or Rmet_3819 or MetaCyc_GJ5G_5066_MONOMER or MetaCyc_GJ5G_4228_MONOMER or MetaCyc_GJ5G_761_MONOMER or MetaCyc_GJ5G_1164_MONOMER.
- H(+) + S-sulfo-L-cysteine + acetate <=> trioxidosulfanidosulfate(1-) + O-acetyl-L-serine zwitterion in the intracellular. O3-Acetyl-L-serine acetate-lyase (adding hydrogen sulfide) (EC 2.5.1.47, 2.5.1.48), encoded by Rmet_0731 or MetaCyc_GJ5G_5066_MONOMER or MetaCyc_GJ5G_4228_MONOMER or MetaCyc_GJ5G_761_MONOMER or MetaCyc_GJ5G_1164_MONOMER.
- pyruvate + trioxidosulfanidosulfate(1-) <=> 3-mercaptopyruvate + HSO(3)(-) in the intracellular. 3-Mercaptopyruvate:cyanide sulfurtransferase (EC 2.8.1.2), encoded by Rmet_2620.
- H(+) + thioredoxin + trioxidosulfanidosulfate(1-) + O-acetyl-L-homoserine zwitterion <=> homocysteine zwitterion + thioredoxin disulfide + acetate + HSO(3)(-) in the intracellular. O-acetyl-L-homoserine acetate-lyase (L-homocysteine forming) (EC 2.5.1.49), encoded by Rmet_1134 or Rmet_4606.
- homocysteine zwitterion + betaine <=> N,N-dimethylglycine zwitterion + L-methionine zwitterion in the intracellular. Trimethylaminoacetate:L-homosysteine S-methyltransferase (EC 2.1.1.5), encoded by Rmet_0087 or Rmet_0088 or Rmet_4564 or Rmet_5073 or MetaCyc_GJ5G_89_MONOMER.
- H2O + dioxygen + L-methionine zwitterion <=> NH4(+) + hydrogen peroxide + 4-methylthio-2-oxobutanoate in the intracellular. L-Methionine:oxygen oxidoreductase (deaminating) (EC 1.4.3.2), encoded by Rmet_1018 or Rmet_4927.
- H2O + L-cystine zwitterion <=> NH4(+) + pyruvate + 3-disulfanyl-L-alanine zwitterion in the intracellular. L-Cystine L-Cysteine-lyase (deaminating) (EC 4.4.1.1, 4.4.1.8), encoded by Rmet_1364.
- H2O + L-cysteine zwitterion <=> H(+) + NH4(+) + pyruvate + hydrogen sulfide in the intracellular. L-Cysteine hydrogen-sulfide-lyase (deaminating; pyruvate-forming) (EC 4.1.99.1, 4.4.1.1, 4.4.1.8), encoded by Rmet_1364.
- H(+) + H2O + O-succinyl-L-homoserinate(1-) <=> 2 H(+) + NH4(+) + 2-oxobutanoate + succinate(2-) in the intracellular. O-Succinyl-L-homoserine succinate-lyase (deaminating; 2-oxobutanoate-forming) (EC 2.5.1.48, 4.2.99.9), encoded by MetaCyc_GJ5G_2617_MONOMER.
- H(+) + succinate(2-) + L-cystathionine dizwitterion <=> L-cysteine zwitterion + O-succinyl-L-homoserinate(1-) in the intracellular. O-Succinyl-L-homoserine succinate-lyase (adding cysteine) (EC 2.5.1.48, 4.2.99.9), encoded by MetaCyc_GJ5G_2617_MONOMER.
- H(+) + 3-sulfino-L-alanine <=> dioxygen + L-cysteine zwitterion in the intracellular. L-Cysteine:oxygen oxidoreductase (EC 1.13.11.20), encoded by MetaCyc_GJ5G_2355_MONOMER or MetaCyc_GJ5G_408_MONOMER.
- H2O + N-formyl-L-methioninate <=> formate + L-methionine zwitterion in the intracellular. N-Formyl-L-methionine amidohydrolase (EC 3.5.1.31), encoded by MetaCyc_GJ5G_1490_MONOMER.
- homocysteine zwitterion + (S)-4,5-dihydroxypentane-2,3-dione <=> S-(5-deoxy-D-ribos-5-yl)-L-homocysteine zwitterion in the intracellular. S-(5-deoxy-D-ribos-5-yl)-L-homocysteine homocysteine-lyase [(4S)-4,5-dihydroxypentan-2,3-dione-forming] (EC 4.4.1.21), no gene assigned.
- adenine + S-(5-deoxy-D-ribos-5-yl)-L-homocysteine zwitterion <=> S-adenosyl-L-homocysteine + H2O in the intracellular. S-Adenosyl-L-homocysteine homocysteinylribohydrolase (EC 3.2.2.9), encoded by Rmet_3198 or MetaCyc_GJ5G_3419_MONOMER.
- H(+) + 3-sulfino-L-alanine <=> L-alanine zwitterion + sulfur dioxide in the intracellular. 3-Sulfino-L-alanine 4-carboxy-lyase (EC 4.1.1.12), encoded by Rmet_1984.
- S-methyl-5-thio-alpha-D-ribose 1-phosphate(2-) <=> S-methyl-5-thio-D-ribulose 1-phosphate(2-) in the intracellular. 5-Methylthio-5-deoxy-D-ribose-1-phosphate ketol-isomerase (EC 5.3.1.23), no gene assigned.

Subsystem: Cysteine and methionine metabolism